filtered-Reactions.tbl (DriesClose/Validation-PaRMMoSaHN): NAD phosphorylation and transhydrogenation
Organism: an organism or community that the file does not name
6 reactions and 1 gene.

1. ATP:NAD+ 2'-phosphotransferase (rxn00077_c0), EC 2.7.1.23
   ATP + NAD => H+ + ADP + NADP  (cytosol)
   Genes: KDHFCO_02020
   KEGG R00104; MetaNetX MNXR101882

2. NAD kinase (GTP) (rxn10056_c0), EC 2.7.1.23
   NAD + GTP => H+ + NADP + GDP  (cytosol)
   Genes: KDHFCO_02020

3. NAD kinase (dATP) (rxn10057_c0), EC 2.7.1.23
   NAD + dATP => H+ + NADP + dADP  (cytosol)
   Genes: KDHFCO_02020

4. NAD kinase (dGTP) (rxn10058_c0), EC 2.7.1.23
   NAD + dGTP => H+ + NADP + dGDP  (cytosol)
   Genes: KDHFCO_02020

5. NAD kinase (dCTP) (rxn10059_c0), EC 2.7.1.23
   NAD + dCTP => H+ + NADP + dCDP  (cytosol)
   Genes: KDHFCO_02020

6. NAD kinase (dTTP) (rxn10060_c0), EC 2.7.1.23
   NAD + TTP => H+ + NADP + dTDP  (cytosol)
   Genes: KDHFCO_02020